Organism: Bos taurus
Category: Metabolite Pathway / Metabolic
Propagated by homology from SMP0026224

Description:
A triglyceride (TG, triacylglycerol, TAG, or triacylglyceride) is an ester derived from glycerol and three fatty acids. Triglycerides are the main constituents of body fat in humans and other animals, as well as vegetable fat. They are also present in the blood to enable the bidirectional transference of adipose fat and blood glucose from the liver, and are a major component of human skin oils. (Wikipedia) De novo biosynthesis of triglycerides is also known as the phosphatidic acid pathway, and it is mainly associated with the liver and adipose tissue. All membrane-localized enzymes are coloured dark green in the image. First, dihydroxyacetone phosphate (or glycerone phosphate) from glycolysis is used by the cytosolic enzyme glycerol-3-phosphate dehydrogenase [NAD(+)] to synthesize sn-glycerol 3-phosphate. Second, the mitochondrial outer membrane enzyme glycerol-3-phosphate acyltransferase esterifies an acyl-group to the sn-1 position of sn-glycerol 3-phosphate to form 1-acyl-sn-glycerol 3-phosphate (lysophosphatidic acid or LPA). The next three steps are localized to the endoplasmic reticulum membrane. The enzyme 1-acyl-sn-glycerol-3-phosphate acyltransferase converts LPA into phosphatidic acid (1,2-diacyl-sn-glycerol 3-phosphate) by esterifying an acyl-group to the sn-2 position of the glycerol backbone. Next, magnesium-dependent phosphatidate phosphatase catalyzes the conversion of phosphatidic acid into diacylglycerol. Last, the enzyme diacylglycerol O-acyltransferase synthesizes triacylglycerol from diacylglycerol and a fatty acyl-CoA.

Proteins:
Glycerol-3-phosphate dehydrogenase [NAD(+)], cytoplasmic (GPD1, Q5EA88)

Metabolites:
Coenzyme A; Decanoyl-CoA; DG(20:0/19:0/0:0); Dihydroxyacetone phosphate; Eicosanoyl-CoA; Glycerol 3-phosphate; Hydrogen Ion; LysoPA(20:0/0:0); NAD; NADH; Nonadecanoyl-CoA; PA(20:0/19:0); Phosphate; TG(20:0/19:0/10:0); Water

Reactions among these elements:
1. Dihydroxyacetone phosphate + NADH => Glycerol 3-phosphate + NAD; catalyst: Glycerol-3-phosphate dehydrogenase [NAD(+)], cytoplasmic (GPD1)
2. Eicosanoyl-CoA + Glycerol 3-phosphate => Coenzyme A + LysoPA(20:0/0:0); catalyst: Glycerol-3-phosphate acyltransferase (GNPAT)
3. LysoPA(20:0/0:0) + Nonadecanoyl-CoA => Coenzyme A + PA(20:0/19:0); catalyst: 1-Acyl-sn-glycerol-3-phosphate acyltransferase (AGPAT1)
4. PA(20:0/19:0) + Water => DG(20:0/19:0/0:0) + Phosphate; catalyst: Phosphatidate phosphatase
5. DG(20:0/19:0/0:0) + Decanoyl-CoA => TG(20:0/19:0/10:0) + Coenzyme A; catalyst: Diacylglycerol O-acyltransferase

References:
PMID 16305752, PMID 16276094, PMID 11860120, PMID 19393038, PMID 11827942, PMID 12077321

Pathway: De Novo Triacylglycerol Biosynthesis TG(20:0/19:0/10:0) (SMP0158265)